Model Exported from COBRA Toolbox (emilpaulitz/PCM): Aminoacyl-tRNA biosynthesis
Organism: an organism or community that the file does not name
31 reactions and 15 genes.

1. L-tyrosine:tRNA(Tyr) ligase (AMP-forming) (R02918), EC 6.1.1.1
   Adenosine 5-triphosphate + L-Tyrosine + tRNA(Tyr) + 0.3495 prot_Q9M876 → Adenosine 5-monophosphate + Diphosphate, Pyrophosphate + L-Tyrosyl-tRNA(Tyr)  (chloroplast)
   Genes: At3g02660
   Note: Imported from aragem model, gpr from Uniprot

2. L-Cysteine:tRNA(Cys) ligase (AMP-forming) (reversible) (R03650_REV), EC 6.1.1.16
   Adenosine 5-monophosphate + Diphosphate, Pyrophosphate + L-Cysteinyl-tRNA(Cys) + 0.125027 prot_F4IPY2 → Adenosine 5-triphosphate + Cysteine + tRNA(Cys)  (chloroplast)
   Genes: At2g31170

3. L-alanine:tRNA(Ala) ligase (AMP-forming) (R03038), EC 6.1.1.7
   Adenosine 5-triphosphate + L-Alanine + tRNA(Ala) + 24.9606 prot_Q9FFC7 → Adenosine 5-monophosphate + Diphosphate, Pyrophosphate + L-Alanyl-tRNA  (chloroplast)
   Genes: At5g22800
   Note: Imported from aragem model, gpr from Uniprot

4. L-glutamine:tRNA(Gln) ligase (AMP-forming) (reversible) (R03652_REV), EC 6.1.1.18
   Adenosine 5-monophosphate + Diphosphate, Pyrophosphate + Glutaminyl-tRNA + 0.44695 prot_standard → Adenosine 5-triphosphate + Glutamine + tRNA(Gln)  (chloroplast)

5. L-arginine:tRNA(Arg) ligase (AMP-forming) (R03646), EC 6.1.1.19
   Adenosine 5-triphosphate + L-Arginine + tRNA(Arg) + 1.12332 prot_O23247 → Adenosine 5-monophosphate + Diphosphate, Pyrophosphate + L-Arginyl-tRNA(Arg)  (chloroplast)
   Genes: At4g26300
   Note: Imported from aragem model, gpr from Uniprot

6. L-histidine:tRNA(His) ligase (AMP-forming) (reversible) (R03655_REV), EC 6.1.1.21
   Adenosine 5-monophosphate + Diphosphate, Pyrophosphate + L-Histidyl-tRNA(His) + 0.44695 prot_standard → Adenosine 5-triphosphate + L-Histidine + tRNA(His)  (chloroplast)

7. L-asparagine:tRNA(Asn) ligase (AMP-forming) (R03648), EC 6.1.1.22
   Adenosine 5-triphosphate + L-Asparagine + tRNA(Asn) + 4.21283 prot_O48593 → Adenosine 5-monophosphate + Diphosphate, Pyrophosphate + L-Asparaginyl-tRNA(Asn)  (chloroplast)
   Genes: At4g17300
   Note: Imported from aragem model, gpr from Uniprot

8. L-Isoleucine:tRNA(Ile) ligase (AMP-forming) (reversible) (R03656_REV), EC 6.1.1.5
   Adenosine 5-monophosphate + Diphosphate, Pyrophosphate + L-Isoleucyl-tRNA(Ile) + 0.328547 prot_Q8RXK8 → Adenosine 5-triphosphate + L-Isoleucine + tRNA(Ile)  (chloroplast)
   Genes: At5g49030

9. L-Cysteine:tRNA(Cys) ligase (AMP-forming) (R03650), EC 6.1.1.16
   Adenosine 5-triphosphate + Cysteine + tRNA(Cys) + 0.125027 prot_F4IPY2 → Adenosine 5-monophosphate + Diphosphate, Pyrophosphate + L-Cysteinyl-tRNA(Cys)  (chloroplast)
   Genes: At2g31170

10. L-leucine:tRNA(Leu) ligase (AMP-forming) (reversible) (R03657_REV), EC 6.1.1.4
   Adenosine 5-monophosphate + Diphosphate, Pyrophosphate + L-Leucyl-tRNA + 0.44695 prot_standard → Adenosine 5-triphosphate + L-Leucine + tRNA(Leu)  (chloroplast)

11. L-glutamate:tRNA(Gln) ligase (AMP-forming) (R03651), EC 6.1.1.24
   Adenosine 5-triphosphate + Glutamate + tRNA(Gln) + 0.44695 prot_standard → Adenosine 5-monophosphate + Diphosphate, Pyrophosphate + L-Glutamyl-tRNA(Gln)  (chloroplast)
   Note: Evidence and GPR from Uniprot or BRENDA

12. L-Methionine:tRNAMet ligase (AMP-forming) (reversible) (R03659_REV), EC 6.1.1.10
   Adenosine 5-monophosphate + Diphosphate, Pyrophosphate + L-Methionyl-tRNA + 3.16493 prot_Q9M2T9 → Adenosine 5-triphosphate + L-Methionine + tRNA(Met)  (chloroplast)
   Genes: At3g55400

13. L-glutamine:tRNA(Gln) ligase (AMP-forming) (R03652), EC 6.1.1.18
   Adenosine 5-triphosphate + Glutamine + tRNA(Gln) + 0.44695 prot_standard → Adenosine 5-monophosphate + Diphosphate, Pyrophosphate + Glutaminyl-tRNA  (chloroplast)

14. L-phenylalanine:tRNA(Ala) ligase (AMP-forming) (reversible) (R03660_REV), EC 6.1.1.20
   Adenosine 5-monophosphate + Diphosphate, Pyrophosphate + L-Phenylalanyl-tRNA(Phe) + 0.44695 prot_standard → Adenosine 5-triphosphate + tRNA(Phe) + Phenylalanine  (chloroplast)

15. glycine:tRNA(Gly) ligase (AMP-forming) (R03654), EC 6.1.1.14
   Adenosine 5-triphosphate + Glycine + tRNA(Gly) + 2.09247 prot_Q8L785 → Adenosine 5-monophosphate + Diphosphate, Pyrophosphate + Glycyl-tRNA(Gly)  (chloroplast)
   Genes: At3g48110
   Note: Imported from aragem model, gpr from Uniprot

16. L-threonine:tRNA(Thr) ligase (AMP-forming) (reversible) (R03663_REV), EC 6.1.1.3
   Adenosine 5-monophosphate + Diphosphate, Pyrophosphate + L-Threonyl-tRNA(Thr) + 0.44695 prot_standard → Adenosine 5-triphosphate + L-Threonine + tRNA(Thr)  (chloroplast)

17. L-histidine:tRNA(His) ligase (AMP-forming) (R03655), EC 6.1.1.21
   Adenosine 5-triphosphate + L-Histidine + tRNA(His) + 0.44695 prot_standard → Adenosine 5-monophosphate + Diphosphate, Pyrophosphate + L-Histidyl-tRNA(His)  (chloroplast)

18. L-Tryptophan -tRNA(Trp) ligase (AMP-forming) (reversible) (R03664_REV), EC 6.1.1.2
   Adenosine 5-monophosphate + Diphosphate, Pyrophosphate + L-Tryptophanyl-tRNA(Trp) + 0.513605 prot_Q8RXE9 → Adenosine 5-triphosphate + L-Tryptophan + tRNA(Trp)  (chloroplast)
   Genes: At2g25840

19. L-Isoleucine:tRNA(Ile) ligase (AMP-forming) (R03656), EC 6.1.1.5
   Adenosine 5-triphosphate + L-Isoleucine + tRNA(Ile) + 1.89827 prot_Q8RXK8 → Adenosine 5-monophosphate + Diphosphate, Pyrophosphate + L-Isoleucyl-tRNA(Ile)  (chloroplast)
   Genes: At5g49030

20. L-Valine:tRNAVal ligase (AMP-forming) (reversible) (R03665_REV), EC 6.1.1.9
   Adenosine 5-monophosphate + Diphosphate, Pyrophosphate + L-Valyl-tRNA(Val) + 0.602554 prot_F4KE63 → Adenosine 5-triphosphate + L-Valine + tRNA(Val)  (chloroplast)
   Genes: At5g16715

21. L-leucine:tRNA(Leu) ligase (AMP-forming) (R03657), EC 6.1.1.4
   Adenosine 5-triphosphate + L-Leucine + tRNA(Leu) + 0.44695 prot_standard → Adenosine 5-monophosphate + Diphosphate, Pyrophosphate + L-Leucyl-tRNA  (chloroplast)

22. L-lysine:tRNALys ligase (AMP-forming) (R03658), EC 6.1.1.6
   Adenosine 5-triphosphate + tRNA(Lys) + Lysine + 0.0849522 prot_Q9LJE2 → Adenosine 5-monophosphate + Diphosphate, Pyrophosphate + L-Lysyl-tRNA  (chloroplast)
   Genes: At3g13490
   Note: Imported from aragem model, gpr from Uniprot

23. L-Methionine:tRNAMet ligase (AMP-forming) (R03659), EC 6.1.1.10
   Adenosine 5-triphosphate + L-Methionine + tRNA(Met) + 0.769711 prot_Q9M2T9 → Adenosine 5-monophosphate + Diphosphate, Pyrophosphate + L-Methionyl-tRNA  (chloroplast)
   Genes: At3g55400

24. L-phenylalanine:tRNA(Ala) ligase (AMP-forming) (R03660), EC 6.1.1.20
   Adenosine 5-triphosphate + tRNA(Phe) + Phenylalanine + 0.44695 prot_standard → Adenosine 5-monophosphate + Diphosphate, Pyrophosphate + L-Phenylalanyl-tRNA(Phe)  (chloroplast)

25. L-proline:tRNA(Pro) ligase (AMP-forming) (R03661), EC 6.1.1.15
   Adenosine 5-triphosphate + L-Proline + tRNA(Pro) + 0.0803532 prot_Q9FYR6 → Adenosine 5-monophosphate + Diphosphate, Pyrophosphate + L-Prolyl-tRNA(Pro)  (chloroplast)
   Genes: At5g52520
   Note: Imported from aragem model, gpr from Uniprot

26. L-serine:tRNA(Ser) ligase (AMP-forming) (R03662), EC 6.1.1.11
   Adenosine 5-triphosphate + tRNA(Ser) + Serine + 2.30886 prot_Q8RWT8 → Adenosine 5-monophosphate + Diphosphate, Pyrophosphate + L-Seryl-tRNA(Ser)  (chloroplast)
   Genes: At1g11870
   Note: Imported from aragem model, gpr from Uniprot

27. L-threonine:tRNA(Thr) ligase (AMP-forming) (R03663), EC 6.1.1.3
   Adenosine 5-triphosphate + L-Threonine + tRNA(Thr) + 0.44695 prot_standard → Adenosine 5-monophosphate + Diphosphate, Pyrophosphate + L-Threonyl-tRNA(Thr)  (chloroplast)

28. L-Tryptophan -tRNA(Trp) ligase (AMP-forming) (R03664), EC 6.1.1.2
   Adenosine 5-triphosphate + L-Tryptophan + tRNA(Trp) + 0.513605 prot_Q8RXE9 → Adenosine 5-monophosphate + Diphosphate, Pyrophosphate + L-Tryptophanyl-tRNA(Trp)  (chloroplast)
   Genes: At2g25840

29. L-Valine:tRNAVal ligase (AMP-forming) (R03665), EC 6.1.1.9
   Adenosine 5-triphosphate + L-Valine + tRNA(Val) + 2.21081 prot_F4KE63 → Adenosine 5-monophosphate + Diphosphate, Pyrophosphate + L-Valyl-tRNA(Val)  (chloroplast)
   Genes: At5g16715

30. Glu-tRNA(Gln):L-glutamine amido-ligase (ADP-forming) (R03905), EC 6.3.5.7
   H2O, water + Adenosine 5-triphosphate + Glutamine + L-Glutamyl-tRNA(Gln) + 1.34607 prot_Q9LI77 → Adenosine 5-diphosphate + Orthophosphate + Glutamate + H+, proton + Glutaminyl-tRNA  (chloroplast)
   Genes: At3g25660
   Note: Evidence and GPR from Uniprot or BRENDA

31. L-aspartate:tRNA(Asp) ligase (AMP-forming) (R05577), EC 6.1.1.12, 6.1.1.23
   Adenosine 5-triphosphate + Aspartate + tRNA(Asp) + 1.14995 prot_F4JJT9 → Adenosine 5-monophosphate + Diphosphate, Pyrophosphate + L-Aspartyl-tRNA(Asp)  (chloroplast)
   Genes: At4g33760
   Note: Imported from aragem model, gpr from Uniprot

Genes: At3g02660, At5g22800, At4g26300, At4g17300, At2g31170, At3g48110, At5g49030, At3g13490, At3g55400, At5g52520, At1g11870, At2g25840, At5g16715, At3g25660, At4g33760